A KEGG organism pathway
Organism: Chlamydia trachomatis RC-F(s)/342 (Prokaryotes > Bacteria > Chlamydiota > Chlamydia)
The steps and any description are KEGG's general ones. This genome's genes are matched to them by orthology.

Reactions:
- UDP-N-acetyl-alpha-D-glucosamine => UDP-N-acetyl-3-(1-carboxyvinyl)-D-glucosamine. Phosphoenolpyruvate + UDP-N-acetyl-alpha-D-glucosamine <=> UDP-N-acetyl-3-(1-carboxyvinyl)-D-glucosamine + Orthophosphate (R00660, EC 2.5.1.7). Catalysed by UDP-N-acetylglucosamine 1-carboxyvinyltransferase: CTRC342_02430.
- UDP-N-acetyl-3-(1-carboxyvinyl)-D-glucosamine => UDP-N-acetylmuramate. UDP-N-acetylmuramate + NAD+ <=> UDP-N-acetyl-3-(1-carboxyvinyl)-D-glucosamine + NADH + H+ (R03191, EC 1.3.1.98). Catalysed by UDP-N-acetylmuramate dehydrogenase: murB (CTRC342_04640).
- UDP-N-acetylmuramoyl-L-alanine => UDP-N-acetylmuramoyl-L-alanyl-D-glutamate. ATP + UDP-N-acetylmuramoyl-L-alanine + D-Glutamate <=> ADP + Orthophosphate + UDP-N-acetylmuramoyl-L-alanyl-D-glutamate (R02783, EC 6.3.2.9). Catalysed by UDP-N-acetylmuramoylalanine--D-glutamate ligase: murD (CTRC342_04245).
- UDP-N-acetylmuramoyl-L-alanyl-gamma-D-glutamyl-L-lysine + D-Alanyl-D-alanine => UDPMurNAc(oyl-L-Ala-D-gamma-Glu-L-Lys-D-Ala-D-Ala). ATP + UDP-N-acetylmuramoyl-L-alanyl-gamma-D-glutamyl-L-lysine + D-Alanyl-D-alanine <=> ADP + Orthophosphate + UDPMurNAc(oyl-L-Ala-D-gamma-Glu-L-Lys-D-Ala-D-Ala) (R04573, EC 6.3.2.10). Catalysed by UDP-N-acetylmuramoyl-tripeptide--D-alanyl-D-alanine ligase: CTRC342_04235.
- UDPMurNAc(oyl-L-Ala-D-gamma-Glu-L-Lys-D-Ala-D-Ala) + di-trans,poly-cis-Undecaprenyl phosphate => MurAc(oyl-L-Ala-D-gamma-Glu-L-Lys-D-Ala-D-Ala)-diphospho-undecaprenol. UDPMurNAc(oyl-L-Ala-D-gamma-Glu-L-Lys-D-Ala-D-Ala) + di-trans,poly-cis-Undecaprenyl phosphate <=> UMP + MurAc(oyl-L-Ala-D-gamma-Glu-L-Lys-D-Ala-D-Ala)-diphospho-undecaprenol (R05629, EC 2.7.8.13). Catalysed by phospho-N-acetylmuramoyl-pentapeptide-transferase: mraY (CTRC342_04240).
- MurAc(oyl-L-Ala-D-gamma-Glu-L-Lys-D-Ala-D-Ala)-diphospho-undecaprenol => Undecaprenyl-diphospho-N-acetylmuramoyl-(N-acetylglucosamine)-L-alanyl-gamma-D-glutamyl-L-lysyl-D-alanyl-D-alanine. MurAc(oyl-L-Ala-D-gamma-Glu-L-Lys-D-Ala-D-Ala)-diphospho-undecaprenol + UDP-N-acetyl-alpha-D-glucosamine <=> Undecaprenyl-diphospho-N-acetylmuramoyl-(N-acetylglucosamine)-L-alanyl-gamma-D-glutamyl-L-lysyl-D-alanyl-D-alanine + UDP (R05662, EC 2.4.1.227). Catalysed by UDP-N-acetylglucosamine--N-acetylmuramyl-(pentapeptide) pyrophosphoryl-undecaprenol N-acetylglucosamine transferase: murG (CTRC342_04260).
- UDP-N-acetylmuramoyl-L-alanyl-D-glutamate => UDP-N-acetylmuramoyl-L-alanyl-gamma-D-glutamyl-meso-2,6-diaminopimelate. ATP + UDP-N-acetylmuramoyl-L-alanyl-D-glutamate + meso-2,6-Diaminoheptanedioate <=> ADP + Orthophosphate + UDP-N-acetylmuramoyl-L-alanyl-gamma-D-glutamyl-meso-2,6-diaminopimelate (R02788, EC 6.3.2.13). Catalysed by UDP-N-acetylmuramoyl-L-alanyl-D-glutamate--2,6-diaminopimelate ligase: murE (CTRC342_01425).
- UDP-N-acetylmuramoyl-L-alanyl-gamma-D-glutamyl-meso-2,6-diaminopimelate + D-Alanyl-D-alanine => UDP-N-acetylmuramoyl-L-alanyl-D-glutamyl-6-carboxy-L-lysyl-D-alanyl-D-alanine. ATP + UDP-N-acetylmuramoyl-L-alanyl-gamma-D-glutamyl-meso-2,6-diaminopimelate + D-Alanyl-D-alanine <=> ADP + Orthophosphate + UDP-N-acetylmuramoyl-L-alanyl-D-glutamyl-6-carboxy-L-lysyl-D-alanyl-D-alanine (R04617, EC 6.3.2.10). Catalysed by UDP-N-acetylmuramoyl-tripeptide--D-alanyl-D-alanine ligase: CTRC342_04235.
- UDP-N-acetylmuramoyl-L-alanyl-D-glutamyl-6-carboxy-L-lysyl-D-alanyl-D-alanine + di-trans,poly-cis-Undecaprenyl phosphate => Undecaprenyl-diphospho-N-acetylmuramoyl-L-alanyl-D-glutamyl-meso-2,6-diaminopimeloyl-D-alanyl-D-alanine. UDP-N-acetylmuramoyl-L-alanyl-D-glutamyl-6-carboxy-L-lysyl-D-alanyl-D-alanine + di-trans,poly-cis-Undecaprenyl phosphate <=> UMP + Undecaprenyl-diphospho-N-acetylmuramoyl-L-alanyl-D-glutamyl-meso-2,6-diaminopimeloyl-D-alanyl-D-alanine (R05630, EC 2.7.8.13). Catalysed by phospho-N-acetylmuramoyl-pentapeptide-transferase: mraY.
- Undecaprenyl-diphospho-N-acetylmuramoyl-L-alanyl-D-glutamyl-meso-2,6-diaminopimeloyl-D-alanyl-D-alanine => Undecaprenyl-diphospho-N-acetylmuramoyl-(N-acetylglucosamine)-L-alanyl-D-glutamyl-meso-2,6-diaminopimeloyl-D-alanyl-D-alanine. Undecaprenyl-diphospho-N-acetylmuramoyl-L-alanyl-D-glutamyl-meso-2,6-diaminopimeloyl-D-alanyl-D-alanine + UDP-N-acetyl-alpha-D-glucosamine <=> Undecaprenyl-diphospho-N-acetylmuramoyl-(N-acetylglucosamine)-L-alanyl-D-glutamyl-meso-2,6-diaminopimeloyl-D-alanyl-D-alanine + UDP (R05032, EC 2.4.1.227). Catalysed by UDP-N-acetylglucosamine--N-acetylmuramyl-(pentapeptide) pyrophosphoryl-undecaprenol N-acetylglucosamine transferase: murG.
- UDP-N-acetyl-3-(1-carboxyvinyl)-D-glucosamine => UDP-N-acetylmuramate. UDP-N-acetylmuramate + NADP+ <=> UDP-N-acetyl-3-(1-carboxyvinyl)-D-glucosamine + NADPH + H+ (R03192, EC 1.3.1.98). Catalysed by UDP-N-acetylmuramate dehydrogenase: murB.
- D-Alanine <=> D-Alanyl-D-alanine. ATP + 2 D-Alanine <=> ADP + Orthophosphate + D-Alanyl-D-alanine (R01150, EC 6.3.2.4). Catalysed by D-alanine-D-alanine ligase: CTRC342_04265.
- trans,trans-Farnesyl diphosphate => di-trans,poly-cis-Undecaprenyl diphosphate. trans,trans-Farnesyl diphosphate + 8 Isopentenyl diphosphate <=> di-trans,poly-cis-Undecaprenyl diphosphate + 8 Diphosphate (R06447, EC 2.5.1.31). Catalysed by undecaprenyl diphosphate synthase: CTRC342_02400.

Other genes on the map:
- CTRC342_04255: cell division protein [K03588; EC 2.4.99.28]
- CTRC342_03910: cell cycle protein [K05837; EC 2.4.99.28]
- CTRC342_01430: penicillin-binding protein [K03587; EC 3.4.16.4]
- CTRC342_02945: D-alanyl-D-alanine carboxypeptidase [K07258; EC 3.4.16.4]

This pathway is Peptidoglycan biosynthesis - Chlamydia trachomatis RC-F(s)/342.
KEGG pathway ctfs00550
Class: Metabolism > Glycan biosynthesis and metabolism
